Tryptophan metabolism in an organism or community that the file does not name
Subsystem of 1496.2549.PATRIC.KEGGprot.bhi (csbl/cdifficile_diet_interactions), a genome-scale metabolic model of an organism or community that the file does not name. It holds 9 reactions and 10 genes.
The model file names no subsystems; reactions are grouped by the subsystem or pathway that their identifiers have in BiGG, VMH, KEGG or MetaCyc, so a group may be only a fragment of its pathway.
Identifiers like cdc:CD196_2686 are KEGG genes, often of other species, which seem to stand in for this genome's matching genes.

reaction | equation | compartment | EC | gene rule | PMID
3-Indoleacetonitrile aminohydrolase | 3-Indoleacetonitrile + 2 H2O <=> Indoleacetate + NH3 | cytosol | 3.5.5.1 | cdc:CD196_2686 or lrs:PX52LOC_04805 | -
Indole-3-acetaldehyde:NAD+ oxidoreductase | Indoleacetaldehyde + H2O + NAD <=> NADH + 2 H+ + Indoleacetate | cytosol | 1.2.1.3 | cdc:CD196_2070 | -
Indole Acetamide Hydrolase | Indole-3-acetamide + H2O => NH3 + Indoleacetate | cytosol | 3.5.1.4 | vei:Veis_0353 or fbt:D770_25305 or lagg:B0E33_10030 | -
Hydorogen-peroxide:hydrogen-peroxide oxidoreductase | 2 3-Hydroxyanthranilate + 4 O2 => 2 O2- + Cinnavalininate + 2 H2O2 + 2 H+ | cytosol | 1.11.1.21, 1.11.1.6 | rsa:RSal33209_0845 | -
Arylformamidase | N-Formylkynurenine + H2O <=> L-Kynurenine + Formate + H+ | cytosol | 3.5.1.9 | pdc:CDIF630_02175 | -
Aryl-formylamine amidohydrolase | 5-Hydroxy-N-formylkynurenine + H2O <=> 5-Hydroxykynurenine + Formate + H+ | cytosol | 3.5.1.9 | pdc:CDIF630_02175 | -
N-Formylanthranilate amidohydrolase | Formylanthranilate + H2O <=> Formate + H+ + Anthranilate | cytosol | 3.5.1.9 | pdc:CDIF630_02175 | -
5-Hydroxyindoleacetaldehyde:NAD+ oxidoreductase | 5-Hydroxyindoleacetaldehyde + H2O + NAD <=> 5-Hydroxyindoleacetate + NADH + 2 H+ | cytosol | 1.2.1.3 | cdc:CD196_2070 | -
2-Aminomuconate Aminohydrolase | o-Aminomuconate + H2O => 4-Oxalocrotonate + NH3 | cytosol | 3.5.99.5 | mau:Micau_4936 or sufl:FIL70_14010 | -